Pathway: Styrene degradation - Bacillus subtilis BSn5
KEGG pathway bsn00643
Organism: Bacillus subtilis BSn5 (Prokaryotes > Bacteria > Bacilli > Bacillus)
Projected from a reference pathway through KEGG orthologs, so not all of it need apply to this organism.
Only part of this genome's gene assignments is listed here.
Class: Metabolism > Xenobiotics biodegradation and metabolism

Reactions:
* 3-Vinylcatechol => 2-Hydroxy-6-oxoocta-2,4,7-trienoate. 3-Vinylcatechol + Oxygen <=> 2-Hydroxy-6-oxoocta-2,4,7-trienoate (R05404, EC 1.13.11.2). Catalysed by catechol 2,3-dioxygenase: BSn5_16020.
